# Cardiolipin Biosynthesis CL(18:1(9Z)/20:4(5Z,8Z,11Z,14Z)/22:5(7Z,10Z,13Z,16Z,19Z)/18:1(9Z)) (SMP0079352, PW080368)

Organism: Bos taurus
Category: Metabolic

## Summary
Cardiolipin (CL) is an important component of the inner mitochondrial membrane where it constitutes about 20% of the total lipid composition. It is essential for the optimal function of numerous enzymes that are involved in mitochondrial energy metabolism. (Wikipedia) Cardiolipin biosynthesis occurs mainly in the mitochondria, but there also exists an alternative synthesis route for CDP-diacylglycerol that takes place in the endoplasmic reticulum. This second route may supplement this pathway. All membrane-localized enzymes are coloured dark green in the image. First, dihydroxyacetone phosphate (or glycerone phosphate) from glycolysis is used by the cytosolic enzyme glycerol-3-phosphate dehydrogenase [NAD(+)] to synthesize sn-glycerol 3-phosphate. Second, the mitochondrial outer membrane enzyme glycerol-3-phosphate acyltransferase esterifies an acyl-group to the sn-1 position of sn-glycerol 3-phosphate to form 1-acyl-sn-glycerol 3-phosphate (lysophosphatidic acid or LPA). Third, the enzyme 1-acyl-sn-glycerol-3-phosphate acyltransferase converts LPA into phosphatidic acid (PA or 1,2-diacyl-sn-glycerol 3-phosphate) by esterifying an acyl-group to the sn-2 position of the glycerol backbone. PA is then transferred to the inner mitochondrial membrane to continue cardiolipin synthesis. Fourth, magnesium-dependent phosphatidate cytidylyltransferase catalyzes the conversion of PA into CDP-diacylglycerol. Fifth, CDP-diacylglycerol--glycerol-3-phosphate 3-phosphatidyltransferase synthesizes phosphatidylglycerophosphate (PGP). Sixth, phosphatidylglycerophosphatase and protein-tyrosine phosphatase dephosphorylates PGP to form phosphatidylglycerol (PG). Last, cardiolipin synthase catalyzes the synthesis of cardiolipin by transferring a phosphatidyl group from a second CDP-diacylglycerol to PG. It requires a divalent metal cation cofactor.

## Steps
1. NADH + Dihydroxyacetone phosphate + Hydrogen Ion => NAD + Glycerol 3-phosphate; catalysed by Glycerol-3-phosphate dehydrogenase [NAD(+)], cytoplasmic (GPD1)
2. Oleoyl-CoA + Glycerol 3-phosphate => Coenzyme A + LPA(18:1(9Z)/0:0); catalysed by Dihydroxyacetone phosphate acyltransferase (GNPAT)
3. LPA(18:1(9Z)/0:0) + Arachidonyl-CoA => PA(18:1(9Z)/20:4(5Z,8Z,11Z,14Z)) + Coenzyme A; catalysed by 1-acyl-sn-glycerol-3-phosphate acyltransferase delta (AGPAT4)
4. Transport: PA(18:1(9Z)/20:4(5Z,8Z,11Z,14Z)) [Mitochondrial Outer Membrane] => PA(18:1(9Z)/20:4(5Z,8Z,11Z,14Z)) [Mitochondrial Inner Membrane]
5. PA(18:1(9Z)/20:4(5Z,8Z,11Z,14Z)) + Cytidine triphosphate => CDP-DG(18:1(9Z)/20:4(5Z,8Z,11Z,14Z)) + Pyrophosphate; catalysed by Phosphatidate cytidylyltransferase 2 (CDS2); EC 2.7.7.41
6. CDP-DG(18:1(9Z)/20:4(5Z,8Z,11Z,14Z)) + Glycerol 3-phosphate => Cytidine monophosphate + PGP(18:1(9Z)/20:4(5Z,8Z,11Z,14Z)); catalysed by CDP-diacylglycerol--glycerol-3-phosphate 3-phosphatidyltransferase, mitochondrial (PGS1); EC 2.7.8.5
7. Water + PGP(18:1(9Z)/20:4(5Z,8Z,11Z,14Z)) => Phosphate + PG(18:1(9Z)/20:4(5Z,8Z,11Z,14Z)); catalysed by Protein tyrosine phosphatase, mitochondrial 1 (PTPMT1)
8. CDP-DG(22:5(7Z,10Z,13Z,16Z,19Z)/18:1(9Z)) + PG(18:1(9Z)/20:4(5Z,8Z,11Z,14Z)) => CL(18:1(9Z)/20:4(5Z,8Z,11Z,14Z)/22:5(7Z,10Z,13Z,16Z,19Z)/18:1(9Z)) + Cytidine monophosphate; catalysed by CRLS1 protein (CRLS1)

## Linked pathways
Glycolysis via Dihydroxyacetone phosphate

## Proteins
Glycerol-3-phosphate dehydrogenase [NAD(+)], cytoplasmic (GPD1, Q5EA88); Phosphatidate cytidylyltransferase 2 (CDS2, A0JNC1); Dihydroxyacetone phosphate acyltransferase (GNPAT, A4IF87); CDP-diacylglycerol--glycerol-3-phosphate 3-phosphatidyltransferase, mitochondrial (PGS1, Q2KJ28); CRLS1 protein (CRLS1, A5PJS7); Protein tyrosine phosphatase, mitochondrial 1 (PTPMT1, Q2NKZ7); 1-acyl-sn-glycerol-3-phosphate acyltransferase delta (AGPAT4, Q5E9R2)

## Metabolites
Arachidonyl-CoA; CDP-DG(18:1(9Z)/20:4(5Z,8Z,11Z,14Z)); CDP-DG(22:5(7Z,10Z,13Z,16Z,19Z)/18:1(9Z)); CL(18:1(9Z)/20:4(5Z,8Z,11Z,14Z)/22:5(7Z,10Z,13Z,16Z,19Z)/18:1(9Z)); Coenzyme A; Cytidine monophosphate; Cytidine triphosphate; Dihydroxyacetone phosphate; Glycerol 3-phosphate; Hydrogen Ion; LPA(18:1(9Z)/0:0); NAD; NADH; Oleoyl-CoA; PA(18:1(9Z)/20:4(5Z,8Z,11Z,14Z)); PG(18:1(9Z)/20:4(5Z,8Z,11Z,14Z)); PGP(18:1(9Z)/20:4(5Z,8Z,11Z,14Z)); Phosphate; Pyrophosphate; Water